JX_bin_31_pep (JianfengLiu1/Biohydrogen_GEMs_iMeta): Starch and sucrose metabolism
Organism: an organism or community that the file does not name
7 reactions and 3 genes.
The model file names no subsystems; reactions are grouped by the subsystem or pathway that their identifiers have in BiGG, VMH, KEGG or MetaCyc, so a group may be only a fragment of its pathway.

1. Glycogen synthase  ADPGlc   4 units
   4 ADPglucose -> 4 ADP + Glycogen 4 units linear glucan + 4 H+  (cytosol)

2. 1 4 alpha glucan branching enzyme  glyg4n   bglyg4n
   Glycogen 4 units linear glucan -> Branching glycogen 4 units  (cytosol)
   Genes: JX_bin_31_GM000574

3. Glycogen phosphorylase  4 units
   Branching glycogen 4 units + 4 Phosphate -> 4 D-Glucose 1-phosphate  (cytosol)

4. Glycogen debranching enzyme  bglyg4n   glyg4n
   Branching glycogen 4 units -> Glycogen 4 units linear glucan  (cytosol)

5. Alpha glucosidase, EC 3.2.1.20
   H2O + Maltose -> 2 D-Glucose  (cytosol)
   Genes: JX_bin_31_GM001502
   KEGG R00028; MetaNetX MNXR101350

6. Maltose 6  phosphate glucosidase, EC 3.2.1.122
   H2O + Maltose 6'-phosphate <-> D-Glucose 6-phosphate + D-Glucose  (cytosol)
   Rhea 20421, 20422; KEGG R00838, R06115; MetaNetX MNXR101336

7. MNXR86162
   Maltose + Phosphate -> H2O + Maltose 6'-phosphate  (cytosol)
   Genes: JX_bin_31_GM001410